One subsystem of SRR9205756.asm1 (Gibbons-Lab/2021_microbiome_course_data), a genome-scale metabolic model of an organism or community that the file does not name: 4 reactions and 8 genes.
The model file names no subsystems; reactions are grouped by the subsystem or pathway that their identifiers have in BiGG, VMH, KEGG or MetaCyc, so a group may be only a fragment of its pathway.

1. Fatty acid biosynthesis (n-C14:1)
   Dodecanoyl-ACP (n-C12:0ACP) + 2 H+ + Malonyl-[acyl-carrier protein] + NADPH -> Acyl carrier protein + CO2 + H2O + NADP+ + Cis-tetradec-7-enoyl-[acyl-carrier protein] (n-C14:1)  (cytosol)
   Genes: (k141_26_295 and k141_3_19 and k141_72_68 and k141_90_10 and k141_91_149) or (k141_3_19 and k141_70_138 and k141_72_68 and k141_90_10 and k141_91_149)

2. B-ketoacyl synthetase (octadecanoate), EC 2.3.1.41
   Acetyl-CoA + 23 H+ + 8 Malonyl CoA + 16 NADPH -> 8 CO2 + 9 CoA + 7 H2O + 16 NADP+ + Octadecanoate (n-C18:0)  (cytosol)
   Genes: (k141_101_147 and k141_26_295 and k141_90_10 and k141_91_149) or (k141_26_295 and k141_61_3 and k141_72_68 and k141_90_10 and k141_91_149)

3. B-ketoacyl synthetase (n-C18:1)
   Acetyl-CoA + 22 H+ + 8 Malonyl CoA + 15 NADPH -> 8 CO2 + 9 CoA + 7 H2O + 15 NADP+ + Octadecenoate (n-C18:1)  (cytosol)
   Genes: (k141_101_147 and k141_26_295 and k141_90_10 and k141_91_149) or (k141_26_295 and k141_61_3 and k141_72_68 and k141_90_10 and k141_91_149)

4. B-ketoacyl synthetase (n-C16:1)
   Acetyl-CoA + 19 H+ + 7 Malonyl CoA + 13 NADPH -> 7 CO2 + 8 CoA + 6 H2O + Hexadecenoate (n-C16:1) + 13 NADP+  (cytosol)
   Genes: (k141_101_147 and k141_26_295 and k141_90_10 and k141_91_149) or (k141_26_295 and k141_61_3 and k141_72_68 and k141_90_10 and k141_91_149)

Subsystem: Fatty acid synthesis